166488Maize_C4GEM_vs1.0 (rtsantos3/RiceMM): Propanoate metabolism
Organism: an organism or community that the file does not name
4 reactions.
The model file names no subsystems; reactions are grouped by the subsystem or pathway that their identifiers have in BiGG, VMH, KEGG or MetaCyc, so a group may be only a fragment of its pathway.

1. L-lactate dehydrogenase, putative
   2-Hydroxybutanoic acid + NAD+ -> 2-Oxobutanoate + NADH + H+_c  (cytosol )

2. acetyl-CoA synthetase (acetate-CoA ligase), putative
   ATP_c + Propanoate <-> Pyrophosphate_c + Propinol adenylate  (cytosol )

3. acetyl-CoA synthetase (acetate-CoA ligase), putative
   Propinol adenylate + CoA_c <-> AMP_c + Propanoyl-CoA  (cytosol )

4. acyl-CoA dehydrogenase-related
   Electron-transferring flavoprotein + Propanoyl-CoA <-> Reduced electron-transferring flavoprotein + Propenoyl-CoA  (cytosol )